AGORA2 Eggerthella lenta DSM 2243: Cell wall biosynthesis
Organism: Eggerthella lenta DSM 2243
37 reactions and 20 genes.

1. CDP-glycerol polyglycerophosphate glycerophosphotransferase (CDPGLYCGPT)
   N-Acetyl-beta-D-mannosaminyl-1,4-N-acetyl-D- glucosaminyldiphosphoundecaprenol + 45 CDPglycerol <=> 45 CMP + 45 H+ + Prenol-45n teichoic acid  (cytosol)

2. D-alanine-polyphosphoribitol ligase (ALAPGPL)
   45 D-alanine + 45 ATP + Prenol-45n teichoic acid => 45 AMP + 45 H2O + 45 Diphosphate + Prenol-45n teichoic acid-alanine substituted  (cytosol)
   Genes: g.1738.peg.2732 and g.1738.peg.2884 and g.1738.peg.2858 and g.1738.peg.2509

3. Teichoic acid D-alanine substituted export (TECAAE)
   Peptidoglycan polymer (n-1 subunits) + Prenol-45n teichoic acid-alanine substituted <=> glycerol teichoic acid (n=45), linked, D-ala substituted + Undecaprenyl phosphate  (cytosol)

4. UDP-N-acetylglucosamine:undecaprenylphosphate N-acetylglucosamine -1-phosphate transferase (ACGAMT), EC 2.7.8.33
   UDP-N-acetyl-alpha-D-glucosamine(2-) + Undecaprenyl phosphate => UMP + Undecaprenyl diphospho N-acetyl-glucosamine  (cytosol)

5. Minor teichoic acid synthesis (n=30) (TECA4S)
   H2O + 30 UDP-N-acetyl-D-galactosamine(2-) + 30 UDPglucose <=> minor teichoic acid (acetylgalactosamine glucose phosphate, n=30) + 30 UDP + 30 UMP  (cytosol)

6. phospho-N-acetylmuramoyl-pentapeptide-transferase (gamma-glutamate) (PAPPT2), EC 2.7.8.13
   UDP-N-acetylmuramoyl-L-alanyl-gamma-D-glutamyl-L-lysyl-D-alanyl-D-alanine + Undecaprenyl phosphate => Undecaprenyl-diphospho-N-acetylmuramoyl-L-alanyl-gamma-D-glutamyl-L-lysyl-D-alanyl-D-alanine + UMP  (cytosol)
   Genes: g.1738.peg.964

7. phospho-N-acetylmuramoyl-pentapeptide-transferase (meso-2,6-diaminopimelate) (PAPPT3), EC 2.7.8.13
   Undecaprenyl phosphate + UDP-N-acetylmuramoyl-L-alanyl-D-glutamyl-meso-2,6-diaminopimeloyl-D-alanyl-D-alanine => Undecaprenyl-diphospho-N-acetylmuramoyl-L-alanyl-D-glutamyl-meso-2,6-diaminopimeloyl-D-alanyl-D-alanine + UMP  (cytosol)
   Genes: g.1738.peg.964

8. UDP-N-acetylglucosamine-N-acetylmuramyl-(pentapeptide)pyrophosphoryl-undecaprenol N-acetylglucosamine transferase (UAGPT3), EC 2.4.1.227
   UDP-N-acetyl-alpha-D-glucosamine(2-) + Undecaprenyl-diphospho-N-acetylmuramoyl-L-alanyl-D-glutamyl-meso-2,6-diaminopimeloyl-D-alanyl-D-alanine => H+ + Undecaprenyl-diphospho-N-acetylmuramoyl-(N-acetylglucosamine)-L-ala-D-glu-meso-2,6-diaminopimeloyl-D-ala-D-ala + UDP  (cytosol)

9. glutamine synthetase (uaagmda) (GLNSP3), EC 6.3.1.2
   ATP + Ammonium + Undecaprenyl-diphospho-N-acetylmuramoyl-(N-acetylglucosamine)-L-ala-D-glu-meso-2,6-diaminopimeloyl-D-ala-D-ala => ADP + H+ + phosphate + Undecaprenyl-diphospho-N-acetylmuramoyl-(N-acetylglucosamine)-L-alanyl-D-glutaminyl-meso-2,6-diaminopimeloyl-D-alanyl-D-alanine  (cytosol)
   Genes: g.1738.peg.2290

10. Peptidoglycan subunit synthesis (PEPGLY)
   Peptidoglycan polymer (n-1 subunits) + H+ + Undecaprenyl-diphospho-N-acetylmuramoyl-(N-acetylglucosamine)-L-ala-D-glu-meso-2,6-diaminopimeloyl-D-ala-D-ala => Peptidoglycan polymer (n subunits) + CO2 + Undecaprenyl diphosphate  (cytosol)
   Genes: g.1738.peg.1380 or g.1738.peg.2601 or g.1738.peg.987

11. undecaprenyl-diphosphatase (UDCPDP), EC 3.6.1.27
   H2O + Undecaprenyl diphosphate => H+ + phosphate + Undecaprenyl phosphate  (cytosol)
   Genes: g.1738.peg.1653

12. Teichoic acid glucose substituted export (TECAGE)
   Peptidoglycan polymer (n-1 subunits) + Prenol-45n teichoic acid-glucose substituted <=> glycerol teichoic acid (n=45), linked, glucose substituted + Undecaprenyl phosphate  (cytosol)

13. Teichoic acid unsubstituted export (TECAUE)
   Peptidoglycan polymer (n-1 subunits) + Prenol-45n teichoic acid <=> glycerol teichoic acid (n=45), linked, unsubstituted + Undecaprenyl phosphate  (cytosol)

14. Polyglycerol-phosphate alpha-glucosyltransferase (PGPGT)
   Prenol-45n teichoic acid + 45 UDPglucose <=> 45 H+ + Prenol-45n teichoic acid-glucose substituted + 45 UDP  (cytosol)

15. glucosamine-1-phosphate N-acetyltransferase (G1PACT), EC 2.3.1.157
   Acetyl-CoA + D-Glucosamine 1-phosphate => N-Acetyl-D-glucosamine 1-phosphate + CoA + H+  (cytosol)
   Genes: 479437.5.2842_5_4.peg

16. glutamine synthetase (uaaAgld) (GLNSP1), EC 6.3.1.2
   ATP + Ammonium + Undecaprenyl-diphospho-N-acetylmuramoyl-(N-acetylglucosamine)-L-alanyl-D-glutamyl-L-lysyl-D-alanyl-D-alanine => ADP + H+ + phosphate + Undecaprenyl-diphospho-N-acetylmuramoyl-(N-acetylglucosamine)-L-alanyl-D-glutaminyl-L-lysyl-D-alanyl-D-alanine  (cytosol)
   Genes: g.1738.peg.2290

17. glutamine synthetase (uaaGgla) (GLNSP2), EC 6.3.1.2
   ATP + Ammonium + Undecaprenyl-diphospho-N-acetylmuramoyl-(N-acetylglucosamine)-L-alanyl-gamma-D-glutamyl-L-lysyl-D-alanyl-D-alanine => ADP + H+ + phosphate + Undecaprenyl-diphospho-N-acetylmuramoyl-(N-acetylglucosamine)-L-alanyl-D-isoglutaminyl-L-lysyl-D-alanyl-D-alanine  (cytosol)
   Genes: g.1738.peg.2290

18. Hexadecanoyl(palmitoyl)-glycerol-3-phosphate O-acyltransferase (HDG3PACT)
   Glycerol 3-phosphate + fa6coa,Iso-C16:0 CoA Isohexadecanoyl-CoA <=> 1-hexadecanoyl-sn-glycerol 3-phosphate + CoA  (cytosol)
   Genes: g.1738.peg.1531 and g.1738.peg.1806

19. phosphoglucosamine mutase (PGAMT), EC 5.4.2.10
   D-Glucosamine 1-phosphate <=> D-Glucosamine 6-phosphate  (cytosol)
   Genes: 479437.5.3167_3.peg or 479437.5.754_3.peg

20. Stearoyl-glycerol-3-phosphate O-acyltransferase (SGAT)
   Glycerol 3-phosphate + Stearoyl-CoA (n-C18:0CoA) => 1-octadecanoyl-sn-glycerol 3-phosphate + CoA  (cytosol)
   Genes: g.1738.peg.1531 and g.1738.peg.1806

21. Tetradecanoyl-CoA(myristoyl)-glycerol-3-phosphate O-acyltransferase (TDG3PACT)
   Glycerol 3-phosphate + Tetradecanoyl-CoA (n-C14:0CoA) <=> 1-tetradecanoyl-sn-glycerol 3-phosphate + CoA  (cytosol)
   Genes: g.1738.peg.1531 and g.1738.peg.1806

22. DTDP-4-Dehydrorhamnose 3, 5-Epimerase (TDPDRE), EC 5.1.3.13
   dTDP-4-dehydro-6-deoxy-alpha-D-glucose(2-) => dTDP-4-dehydro-6-deoxy-L-mannose(2-)  (cytosol)
   Genes: g.1738.peg.2686

23. Myristoyl-lipoteichoic acid synthesis n=24 unlinked D-alanine substituted (TECA3S140)
   24 D-alanine + 24 ATP + Myristoyllipoteichoic acid (n=24), linked, unsubstituted => 24 AMP + 24 H2O + Myristoyllipoteichoic acid (n=24), linked, D-alanine substituted + 24 Diphosphate  (cytosol)
   Genes: g.1738.peg.2732

24. Palmitoyl-lipoteichoic acid synthesis n=24 unlinked D-alanine substituted (TECA3S160)
   24 D-alanine + 24 ATP + Palmitoyllipoteichoic acid (n=24), linked, unsubstituted => 24 AMP + 24 H2O + Palmitoyllipoteichoic acid (n=24), linked, D-alanine substituted + 24 Diphosphate  (cytosol)
   Genes: g.1738.peg.2732

25. Stearoyl-lipoteichoic acid synthesis n=24 unlinked D-alanine substituted (TECA3S180)
   24 D-alanine + 24 ATP + Stearoyllipoteichoic acid (n=24), linked, unsubstituted => 24 AMP + 24 H2O + 24 Diphosphate + Stearoyllipoteichoic acid (n=24), linked, D-alanine substituted  (cytosol)
   Genes: g.1738.peg.2732

26. Anteisopentadecanoyl-lipoteichoic acid synthesis n=24 unlinked D-alanine substituted (TECA3SAI15)
   Anteisopentadecanoyllipoteichoic acid (n=24), linked, unsubstituted + 24 D-alanine + 24 ATP => Anteisopentadecanoyllipoteichoic acid (n=24), linked, D-alanine substituted + 24 AMP + 24 H2O + 24 Diphosphate  (cytosol)
   Genes: g.1738.peg.2732

27. Anteisoheptadecanoyl-lipoteichoic acid synthesis n=24 unlinked D-alanine substituted (TECA3SAI17)
   Anteisoheptadecanoyllipoteichoic acid (n=24), linked, unsubstituted + 24 D-alanine + 24 ATP => Anteisoheptadecanoyllipoteichoic acid (n=24), linked, D-alanine substituted + 24 AMP + 24 H2O + 24 Diphosphate  (cytosol)
   Genes: g.1738.peg.2732

28. Isotetradecanoyl-lipoteichoic acid synthesis n=24 unlinked D-alanine substituted (TECA3SI14)
   24 D-alanine + 24 ATP + Isotetradecanoyllipoteichoic acid (n=24), linked, unsubstituted => 24 AMP + 24 H2O + Isotetradecanoyllipoteichoic acid (n=24), linked, D-alanine substituted + 24 Diphosphate  (cytosol)
   Genes: g.1738.peg.2732

29. Isopentadecanoyl-lipoteichoic acid synthesis n=24 unlinked D-alanine substituted (TECA3SI15)
   24 D-alanine + 24 ATP + Isopentadecanoyllipoteichoic acid (n=24), linked, unsubstituted => 24 AMP + 24 H2O + Isopentadecanoyllipoteichoic acid (n=24), linked, D-alanine substituted + 24 Diphosphate  (cytosol)
   Genes: g.1738.peg.2732

30. Isohexadecanoyl-lipoteichoic acid synthesis n=24 unlinked D-alanine substituted (TECA3SI16)
   24 D-alanine + 24 ATP + Isohexadecanoyllipoteichoic acid (n=24), linked, unsubstituted => 24 AMP + 24 H2O + Isohexadecanoyllipoteichoic acid (n=24), linked, D-alanine substituted + 24 Diphosphate  (cytosol)
   Genes: g.1738.peg.2732

31. Isoheptadecanoyl-lipoteichoic acid synthesis n=24 unlinked D-alanine substituted (TECA3SI17)
   24 D-alanine + 24 ATP + Isoheptadecanoyllipoteichoic acid (n=24), linked, unsubstituted => 24 AMP + 24 H2O + Isoheptadecanoyllipoteichoic acid (n=24), linked, D-alanine substituted + 24 Diphosphate  (cytosol)
   Genes: g.1738.peg.2732

32. UDP-N-acetylenolpyruvoylglucosamine reductase (UAPGR), EC 1.1.1.158
   H+ + NADPH + UDP-N-acetyl-3-O-(1-carboxyvinyl)-D-glucosamine => NADP+ + UDP-N-acetylmuramate  (cytosol)
   Genes: g.1738.peg.2809 or g.1738.peg.1220

33. UDP-N-acetylmuramoyl-L-alanine synthetase (UAMAS), EC 6.3.2.8
   L-alanine + ATP + UDP-N-acetylmuramate => ADP + H+ + phosphate + UDP-N-acetylmuramoyl-L-alanine  (cytosol)
   Genes: g.1738.peg.3029

34. UDP-N-acetylmuramoyl-L-alanyl-D-glutamate synthetase (UAMAGS), EC 6.3.2.9
   ATP + D-Glutamate + UDP-N-acetylmuramoyl-L-alanine => ADP + H+ + phosphate + UDP-N-acetylmuramoyl-L-alanyl-D-glutamate  (cytosol)

35. UDP-N-acetylmuramoyl-L-alanyl-D-glutamyl-meso-2,6-diaminopimelate synthetase (UAAGDS), EC 6.3.2.13
   meso-2,6-Diaminoheptanedioate + ATP + UDP-N-acetylmuramoyl-L-alanyl-D-glutamate => ADP + H+ + phosphate + UDP-N-acetylmuramoyl-L-alanyl-D-gamma-glutamyl-meso-2,6-diaminopimelate  (cytosol)

36. UDP-N-acetylmuramoyl-L-alanyl-D-glutamyl-meso-2,6-diaminopimeloyl-D-alanyl-D-alanine synthetase (UGMDDS), EC 6.3.2.15
   D-Alanyl-D-alanine + ATP + UDP-N-acetylmuramoyl-L-alanyl-D-gamma-glutamyl-meso-2,6-diaminopimelate => ADP + H+ + phosphate + UDP-N-acetylmuramoyl-L-alanyl-D-glutamyl-meso-2,6-diaminopimeloyl-D-alanyl-D-alanine  (cytosol)

37. URFGTT, EC 2.1.1.-
   2-Octaprenyl-6-methoxy-1,4-benzoquinone + S-Adenosyl-L-methionine => 2-Octaprenyl-3-methyl-6-methoxy-1,4-benzoquinone + S-Adenosyl-L-homocysteine + H+  (cytosol)
   Genes: 479437.5.2912_13.peg